One subsystem of GCF_003149285.1 (pascalaldo/bigg_models_data), a genome-scale metabolic model of an organism or community that the file does not name: 8 reactions and 13 genes.
The model file names no subsystems; reactions are grouped by the subsystem or pathway that their identifiers have in BiGG, VMH, KEGG or MetaCyc, so a group may be only a fragment of its pathway.

1. A6PAG
   ATP + D-Galactose => ADP + D-Galactose 6-phosphate + H+  (cytosol)
   Genes: CLOINNGCF_003149285_16335

2. A6PAG2
   ATP + Beta D-Galactose => ADP + D-Galactose 6-phosphate + H+  (cytosol)
   Genes: CLOINNGCF_003149285_16335

3. ABFPT2
   ATP + Beta-D-fructose => ADP + D-Fructose 6-phosphate + H+  (cytosol)

4. CD6P
   CTP + D-Fructose 6-phosphate => CDP + D-Fructose 1,6-bisphosphate + H+  (cytosol)
   Genes: CLOINNGCF_003149285_08490

5. ID6P
   D-Fructose 6-phosphate + ITP => D-Fructose 1,6-bisphosphate + H+ + IDP  (cytosol)
   Genes: CLOINNGCF_003149285_08490

6. UTP:D-fructose-6-phosphate 1-phosphotransferase EC:2.7.1.11
   D-Fructose 6-phosphate + UTP => D-Fructose 1,6-bisphosphate + H+ + UDP  (cytosol)
   Genes: CLOINNGCF_003149285_08490
   MetaNetX MNXR105312

7. D Fructose 1 phosphate D glyceraldehyde 3 phosphate lyase, EC 4.1.2.13
   D-Fructose 1-phosphate <=> Dihydroxyacetone phosphate + D-Glyceraldehyde  (cytosol)
   Genes: CLOINNGCF_003149285_09225 or CLOINNGCF_003149285_10315 or CLOINNGCF_003149285_11840 or CLOINNGCF_003149285_12000 or CLOINNGCF_003149285_14095 or CLOINNGCF_003149285_14410 or CLOINNGCF_003149285_14465
   Rhea 30851, 30852; KEGG R02568; MetaNetX MNXR99460

8. D sorbitol dehydrogenase  D fructose producing, EC 1.1.1.14, 1.1.1.15
   NAD+ + D-Sorbitol => D-Fructose + H+ + NADH  (cytosol)
   Genes: CLOINNGCF_003149285_09095 or CLOINNGCF_003149285_12025 or CLOINNGCF_003149285_12040 or CLOINNGCF_003149285_12315
   Rhea 33031, 33032; KEGG R00875; MetaNetX MNXR104283

Genes: CLOINNGCF_003149285_16335, CLOINNGCF_003149285_08490, CLOINNGCF_003149285_09225, CLOINNGCF_003149285_10315, CLOINNGCF_003149285_11840, CLOINNGCF_003149285_12000, CLOINNGCF_003149285_14095, CLOINNGCF_003149285_14410, CLOINNGCF_003149285_14465, CLOINNGCF_003149285_09095, CLOINNGCF_003149285_12025, CLOINNGCF_003149285_12040, CLOINNGCF_003149285_12315

Subsystem: Fructose and mannose metabolism